Biofilm formation - Escherichia coli - Escherichia coli O45:K1:H7 S88 (ExPEC)
KEGG pathway ecz02026
Organism: Escherichia coli O45:K1:H7 S88 (ExPEC) (Prokaryotes > Bacteria > Enterobacteria > Escherichia)
Derived from the reference map by orthology, which does not show that the pathway is active here.
Class: Cellular Processes > Cellular community - prokaryotes

Bacteria inhabiting a biofilm are protected from physical stress, antimicrobials, and the host immune system, and thereby cause severe medical, environmental, and technical problems. Biofilm formation in Escherichia coli is regulated by two inversely controlled transcriptional feedforward cascades, the FlhDC/FliA cascade and the sigmaS/MlrA/CsgD cascade, which are active in post-exponentially growing and in stationary phase cells, respectively. Their final outputs, flagella production or the synthesis of the biofilm matrix components curli and cellulose, are mutually exclusive due to complementary sigma factor requirements, the abundant DNA-binding regulator FliZ, and opposite regulation by c-di-GMP. The RNA-binding protein CsrA, a central component of the global regulatory system, inhibits synthesis of the poly-N-acetyl-glucosamine (PGA) exopolysaccharide and glycogen and stimulates the expression of the flagellar master regulator FlhDC. CsrA activity is counteracted by two sRNAs, CsrB and CsrC. The lower figure shows that FlhDC, sigmaS, and CsgD, the transcription factors that control large regulons involved in flagellar and biofilm formation, serve as regulatory hubs for multiple environmental signal integration with a series of sRNAs providing distinct inputs.

## Interactions and regulation (reference wiring, genes placed by orthology)
  crr activates cyaA.
  cyaA is linked to crp via 3',5'-Cyclic AMP.
  crp induces expression of flhD and flhC.
  crp indirectly inhibits luxS.
  luxS is linked to R-THMF (relation type not given).
  dksA indirectly inhibits the complex of flhD + flhC.
  The complex of flhD + flhC induces expression of flgM, fliA and fliZ.
  fliA induces expression of yhjH.
  yhjH is linked to ycgR and gmr via 3',5'-Cyclic diGMP.
  gmr inhibits ydaM and mlrA.
  ydaM activates mlrA.
  mlrA induces expression of csgD.
  csgD induces expression of csgB, csgA, csgC, adrB and yaiC.
  flgM inhibits fliA.
  fliZ inhibits rpoS.
  rpoS induces expression of yegE/yedQ, gmr, ydaM, mlrA, csgD, adrB and yaiC.
  rpoS indirectly inhibits the complex of flhD + flhC.
  yegE/yedQ is linked to ycgR and gmr via 3',5'-Cyclic diGMP.
  Guanosine 3'-diphosphate 5'-triphosphate/Guanosine 3',5'-bis(diphosphate) indirectly inhibits the complex of flhD + flhC.
  Guanosine 3'-diphosphate 5'-triphosphate/Guanosine 3',5'-bis(diphosphate) activates rpoS.
  barA activates uvrY by phosphorylation.
  uvrY induces expression of csrB and csrC.
  csrB inhibits csrA.
  csrA represses expression of glgC, glgA, malP/glgP, pgaB, pgaC and pgaD.
  csrA induces expression of flhD and flhC.
  csrC inhibits csrA.
  sdiA induces expression of uvrY.
  arcB activates arcA by phosphorylation.
  arcA represses expression of ryhA.
  ryhA represses expression of flhD and flhC.
  ryhA induces expression of rpoS.
  ydaM indirectly activates csgD.
  oxyR induces expression of oxyS.
  oxyS represses expression of flhD and flhC.
  rcsC activates rcsD by phosphorylation.
  rcsD activates rcsB by phosphorylation.
  Glycine is linked to gcvA (relation type not given).
  gcvA inhibits gcvR.
  gcvR induces expression of gcvB.
  gcvB indirectly inhibits csgD.
  envZ activates ompR by phosphorylation.
  ompR induces expression of omrA/omrB.
  omrA/omrB represses expression of csgD.
  3',5'-Cyclic AMP is linked to crp (relation type not given).
  crp induces expression of isrA.
  isrA represses expression of csgD.
  The complex of rcsB + rcsA induces expression of rprA.
  rprA induces expression of rpoS.
  rprA represses expression of ydaM and csgD.
  dsrA induces expression of rpoS.
  rydC represses expression of csgD.

## Genes
  crr (ECS88_2607): glucose-specific enzyme IIA component of PTS [K02777; EC 2.7.1.-]
  cyaA (ECS88_4229): adenylate cyclase [K05851; EC 4.6.1.1]
  crp (ECS88_3748): DNA-binding transcriptional dual regulator [K10914]
  flhD (ECS88_1949): DNA-binding transcriptional dual regulator with FlhC [K02403]
  flhC (ECS88_1948): DNA-binding transcriptional dual regulator with FlhD [K02402]
  flgM (ECS88_1085): anti-sigma factor for FliA (sigma 28) [K02398]
  fliA (ECS88_1976): RNA polymerase, sigma 28 (sigma F) factor [K02405]
  fliZ (ECS88_1975): putative regulator of FliA activity [K02425]
  dksA (ECS88_0155): DNA-binding transcriptional regulator of rRNA transcription, DnaK suppressor protein [K06204]
  rpoS (ECS88_3010): RNA polymerase, sigma S (sigma 38) factor [K03087]
  yegE (ECS88_2166): putative diguanylate cyclase, GGDEF domain signalling protein [K21084; EC 2.7.7.65]
  yedQ (ECS88_2009): putative diguanylate cyclase [K21085; EC 2.7.7.65]
  yhjH (ECS88_3938): EAL domain containing protein involved in flagellar function [K21086; EC 3.1.4.52]
  ycgR (ECS88_1257): protein involved in flagellar function [K21087]
  ydaM (ECS88_1484): putative diguanylate cyclase, GG[D/E]EF domain signalling protein [K21088; EC 2.7.7.65]
  gmr (ECS88_1427): modulator of Rnase II stability [K14051; EC 3.1.4.52]
  mlrA (ECS88_2270): DNA-binding transcriptional regulator [K21089]
  csgD (ECS88_1052): DNA-binding transcriptional activator in two-component regulatory system [K04333]
  csgB (ECS88_1053): curlin nucleator protein, minor subunit in curli complex [K04335]
  csgA (ECS88_1054): cryptic curlin major subunit [K04334]
  csgC (ECS88_1055): putative curli production protein [K04336]
  yaiC (ECS88_0379): putative diguanylate cyclase [K18968; EC 2.7.7.65]
  adrB (ECS88_1867): putative cyclic di-GMP phosphodiesterase [K21090; EC 3.1.4.52]
  luxS (ECS88_2954): S-ribosylhomocysteinase [K07173; EC 4.4.1.21]
  wza (ECS88_2159): lipoprotein required for capsular polysaccharide translocation through the outer membrane [K01991]
  ECS88_4891: antigen 43 precursor (AG43) (Fluffing protein) [K12687]
  sdiA (ECS88_1970): DNA-binding transcriptional activator [K07782]
  barA (ECS88_3054): hybrid sensory histidine kinase, in two-component regulatory system with UvrY [K07678; EC 2.7.13.3]
  uvrY (ECS88_1968): DNA-binding response regulator in two-component regulatory system with BarA [K07689]
  csrB (ECS88_misc_RNA_58): CsrB [K18515]
  csrC (ECS88_misc_RNA_80): CsrC [K18516]
  csrA (ECS88_2959): pleiotropic regulatory protein for carbon source metabolism [K03563]
  glgC (ECS88_3828): glucose-1-phosphate adenylyltransferase [K00975; EC 2.7.7.27]
  glgA (ECS88_3827): glycogen synthase [K00703; EC 2.4.1.21]
  malP (ECS88_3806): maltodextrin phosphorylase [K00688; EC 2.4.1.1]
  glgP (ECS88_3826): glycogen phosphorylase [K00688; EC 2.4.1.1]
  pgaB (ECS88_1039): putative polysaccharide deacetylase associated with biofilm formation; putative lipoprotein [K11931; EC 3.5.1.-]
  pgaC (ECS88_1038): putative glycosyl transferase associated with biofilm formation [K11936; EC 2.4.1.-]
  pgaD (ECS88_1037): putative inner membrane protein associated with biofilm formation [K11937]
  oxyR (ECS88_4418): DNA-binding transcriptional dual regulator [K04761]
  oxyS (ECS88_misc_RNA_81): OxyS [K18528]
  arcB (ECS88_3594): hybrid sensory histidine kinase in two-component regulatory system with ArcA [K07648; EC 2.7.13.3]
  arcA (ECS88_5084): DNA-binding response regulator in two-component regulatory system with ArcB or CpxA [K07773]
  ryhA (ECS88_misc_RNA_72): RyhA [K18504]
  dsrA (ECS88_misc_RNA_36): DsrA [K18502]
  rcsC (ECS88_2367): hybrid sensory kinase in two-component regulatory system with RcsB and YojN [K07677; EC 2.7.13.3]
  rcsD (ECS88_2365): phosphotransfer intermediate protein in two-component regulatory system with RcsBC [K07676; EC 2.7.13.3]
  rcsB (ECS88_2366): DNA-binding response regulator in two-component regulatory system with RcsC and YojN [K07687]
  rcsA (ECS88_2004): DNA-binding transcriptional activator, co-regulator with RcsB [K07781]
  rprA (ECS88_misc_RNA_29): RprA [K18518]
  gcvA (ECS88_3077): DNA-binding transcriptional dual regulator [K03566]
  gcvR (ECS88_2661): DNA-binding transcriptional repressor, regulatory protein accessory to GcvA [K03567]
  gcvB (ECS88_misc_RNA_59): GcvB [K18521]
  envZ (ECS88_3791): sensory histidine kinase in two-component regulatory system with OmpR [K07638; EC 2.7.13.3]
  ompR (ECS88_3792): DNA-binding response regulator in two-component regulatory system with EnvZ [K07659]
  omrA (ECS88_misc_RNA_60): OmrA [K18522]
  omrB (ECS88_misc_RNA_61): OmrB [K18523]
  isrA (ECS88_misc_RNA_23): IsrA [K21091]
  rydC (ECS88_misc_RNA_26): RydC [K18509]
